model_Lplantarum_sampler (BioSystemsUM/merlinv4_paper): Amino sugar and nucleotide sugar metabolism
Organism: Lactiplantibacillus plantarum WCFS1
29 reactions and 31 genes.

- H2O + N-Acetyl-D-glucosamine 6-phosphate <=> Acetate + D-Glucosamine 6-phosphate in the inside. N-Acetyl-D-glucosamine 6-phosphate + H2O <=> D-Glucosamine 6-phosphate + Acetate (EC 3.5.1.25), encoded by lp_0562.
- H2O + D-Glucosamine 6-phosphate <=> Ammonia + D-Fructose 6-phosphate in the inside. D-Glucosamine 6-phosphate + H2O <=> D-Fructose 6-phosphate + Ammonia (EC 3.5.99.6), encoded by lp_0226.
- D-Fructose 6-phosphate + L-Glutamine <=> L-Glutamate + D-Glucosamine 6-phosphate in the inside. L-Glutamine + D-Fructose 6-phosphate <=> L-Glutamate + D-Glucosamine 6-phosphate (EC 2.6.1.16), encoded by lp_0822.
- alpha-D-Glucosamine 1-phosphate <=> D-Glucosamine 6-phosphate in the inside. alpha-D-Glucosamine 1-phosphate <=> D-Glucosamine 6-phosphate (EC 5.4.2.10), encoded by lp_0820.
- N-Acetylneuraminate <=> Pyruvate + N-Acetyl-D-mannosamine in the inside. N-Acetylneuraminate <=> N-Acetyl-D-mannosamine + Pyruvate (EC 4.1.3.3), encoded by lp_3568.
- H2O + UDP-N-acetyl-alpha-D-glucosamine <=> UDP + N-Acetyl-D-mannosamine in the inside. UDP-N-acetyl-alpha-D-glucosamine + H2O <=> N-Acetyl-D-mannosamine + UDP (EC 5.1.3.14, 3.2.1.183), encoded by lp_1173.
- N-Acetyl-D-glucosamine <=> N-Acetyl-D-mannosamine in the inside. N-Acetyl-D-glucosamine <=> N-Acetyl-D-mannosamine (EC 5.1.3.8), encoded by lp_3566.
- ATP + beta-D-Fructose <=> ADP + beta-D-Fructose 6-phosphate in the inside. ATP + beta-D-Fructose <=> ADP + beta-D-Fructose 6-phosphate (EC 2.7.1.1, 2.7.1.4), encoded by lp_3637 or lp_0184.
- alpha-D-Glucose 6-phosphate <=> beta-D-Fructose 6-phosphate in the inside. alpha-D-Glucose 6-phosphate <=> beta-D-Fructose 6-phosphate (EC 5.3.1.9), encoded by lp_2502.
- D-Mannose 6-phosphate <=> beta-D-Fructose 6-phosphate in the inside. D-Mannose 6-phosphate <=> beta-D-Fructose 6-phosphate (EC 5.3.1.8), encoded by lp_2384.
- (R)-Lactate + N-Acetyl-D-glucosamine 6-phosphate <=> N-Acetylmuramic acid 6-phosphate + H2O in the inside. (R)-Lactate + N-Acetyl-D-glucosamine 6-phosphate <=> N-Acetylmuramic acid 6-phosphate + H2O (EC 4.2.1.126), encoded by lp_3508 or lp_3523.
- alpha-D-Glucose + ATP <=> ADP + alpha-D-Glucose 6-phosphate in the inside. ATP + alpha-D-Glucose <=> ADP + alpha-D-Glucose 6-phosphate (EC 2.7.1.2, 2.7.1.1), encoded by lp_1573.
- D-Glucose 1-phosphate <=> alpha-D-Glucose 6-phosphate in the inside. D-Glucose 1-phosphate <=> alpha-D-Glucose 6-phosphate (EC 5.4.2.2, 5.4.2.5), encoded by lp_0764.
- UDP-L-arabinose <=> UDP-L-arabinofuranose in the inside. UDP-L-arabinose <=> UDP-L-arabinofuranose (EC 5.4.99.30, 5.4.99.9), encoded by lp_1176 or lp_1219.
- alpha-D-Glucosamine 1-phosphate + Acetyl-CoA <=> CoA + N-Acetyl-alpha-D-glucosamine 1-phosphate in the inside. Acetyl-CoA + alpha-D-Glucosamine 1-phosphate <=> CoA + N-Acetyl-alpha-D-glucosamine 1-phosphate (EC 2.3.1.157), encoded by lp_0467.
- UTP + N-Acetyl-alpha-D-glucosamine 1-phosphate <=> Diphosphate + UDP-N-acetyl-alpha-D-glucosamine in the inside. UTP + N-Acetyl-alpha-D-glucosamine 1-phosphate <=> Diphosphate + UDP-N-acetyl-alpha-D-glucosamine (EC 2.7.7.23), encoded by lp_0467.
- UDP-N-acetyl-alpha-D-glucosamine <=> UDP-N-acetyl-D-mannosamine in the inside. UDP-N-acetyl-alpha-D-glucosamine <=> UDP-N-acetyl-D-mannosamine (EC 5.1.3.14), encoded by lp_1173.
- UDP-N-acetyl-alpha-D-glucosamine <=> UDP-N-acetyl-D-galactosamine in the inside. UDP-N-acetyl-alpha-D-glucosamine <=> UDP-N-acetyl-D-galactosamine (EC 5.1.3.2, 5.1.3.7), encoded by lp_3481 or lp_0709 or lp_1200 or lp_2105.
- Phosphoenolpyruvate + UDP-N-acetyl-alpha-D-glucosamine <=> UDP-N-acetyl-3-(1-carboxyvinyl)-D-glucosamine + Orthophosphate in the inside. Phosphoenolpyruvate + UDP-N-acetyl-alpha-D-glucosamine <=> UDP-N-acetyl-3-(1-carboxyvinyl)-D-glucosamine + Orthophosphate (EC 2.5.1.7), encoded by lp_0510 or lp_2361.
- NAD+ + UDP-N-acetylmuramate <=> H+ + NADH + UDP-N-acetyl-3-(1-carboxyvinyl)-D-glucosamine in the inside. UDP-N-acetylmuramate + NAD+ <=> UDP-N-acetyl-3-(1-carboxyvinyl)-D-glucosamine + NADH + H+ (EC 1.3.1.98), encoded by lp_0814.
- NADP+ + UDP-N-acetylmuramate <=> H+ + NADPH + UDP-N-acetyl-3-(1-carboxyvinyl)-D-glucosamine in the inside. UDP-N-acetylmuramate + NADP+ <=> UDP-N-acetyl-3-(1-carboxyvinyl)-D-glucosamine + NADPH + H+ (EC 1.3.1.98), encoded by lp_0814.
- ATP + alpha-D-Galactose <=> alpha-D-Galactose 1-phosphate + ADP in the inside. ATP + alpha-D-Galactose <=> ADP + alpha-D-Galactose 1-phosphate (EC 2.7.1.6), encoded by lp_3482.
- alpha-D-Galactose 1-phosphate + UDP-glucose <=> D-Glucose 1-phosphate + UDP-alpha-D-galactose in the inside. UDP-glucose + alpha-D-Galactose 1-phosphate <=> D-Glucose 1-phosphate + UDP-alpha-D-galactose (EC 2.7.7.12), encoded by lp_3480.
- UDP-alpha-D-galactose <=> UDP-alpha-D-galactofuranose in the inside. UDP-alpha-D-galactose <=> UDP-alpha-D-galactofuranose (EC 5.4.99.9), encoded by lp_1219 or lp_1176.
- UDP-glucose <=> UDP-alpha-D-galactose in the inside. UDP-glucose <=> UDP-alpha-D-galactose (EC 5.1.3.2), encoded by lp_3481 or lp_0709.
- D-Glucose 1-phosphate + UTP <=> Diphosphate + UDP-glucose in the inside. UTP + D-Glucose 1-phosphate <=> Diphosphate + UDP-glucose (EC 2.7.7.64, 2.7.7.9), encoded by lp_0757.
- D-Glucose 1-phosphate + ATP <=> Diphosphate + ADP-glucose in the inside. ATP + D-Glucose 1-phosphate <=> Diphosphate + ADP-glucose (EC 2.7.7.27), encoded by lp_0021.
- N-Acetyl-D-glucosamine 6-phosphate <=> N-Acetyl-D-mannosamine 6-phosphate in the inside. N-Acetyl-D-glucosamine 6-phosphate <=> N-Acetyl-D-mannosamine 6-phosphate (EC 5.1.3.9), encoded by lp_3571.
- H2O + Chitobiose <=> 2 N-Acetyl-D-glucosamine in the inside. Chitobiose + H2O <=> 2 N-Acetyl-D-glucosamine (EC 3.2.1.52), encoded by lp_3645.